Pyrimidine catabolism in Enterococcus gallinarum EG2
Subsystem of AGORA2 Enterococcus gallinarum EG2, a genome-scale metabolic model of Enterococcus gallinarum EG2, version 2.01. It holds 14 reactions and 12 genes.

1. Cytosine Deaminase (CSND), EC 3.5.4.1
   cytosine + H2O + H+ => Ammonium + uracil  (cytosol)
   Genes: g.2381.peg.2704 or g.2381.peg.2090
   Rhea 20608; KEGG R00974; MetaNetX MNXR96927

2. Pyrimidine-Nucleoside Phosphorylase (Uracil) (PYNP2r), EC 2.4.2.2, 2.4.2.3
   phosphate + Uridine <=> alpha-D-Ribose 1-phosphate + uracil  (cytosol)
   Genes: g.2381.peg.1283
   Rhea 24391; KEGG R01876; MetaNetX MNXR103377

3. pyrimidine nucleoside phosphorylase cytosine (PYNP1r), EC 2.4.2.2
   cytosine + alpha-D-Ribose 1-phosphate <=> Cytidine + phosphate  (cytosol)
   Genes: g.2381.peg.1283
   MetaNetX MNXR4547

4. Cytidine Deaminase (CYTD), EC 3.5.4.5
   Cytidine + H2O + H+ => Ammonium + Uridine  (cytosol)
   Genes: ((g.2381.peg.1536)) or ((g.2381.peg.2850))
   Rhea 16072; KEGG R01878; MetaNetX MNXR97039

5. dCMP deaminase irreversible (DCMPDAi)
   dCMP + H2O + H+ => dUMP + Ammonium  (cytosol)
   Genes: g.2381.peg.790

6. dCTP aminohydrolase (dUMP-forming) (DCTPAH)
   dCTP + 2 H2O => dUMP + Ammonium + Diphosphate  (cytosol)
   Genes: g.2381.peg.1536
   MetaNetX MNXR93919

7. Deoxycytidine Deaminase (DCYTD), EC 3.5.4.5
   Deoxycytidine + H2O + H+ => Deoxyuridine + Ammonium  (cytosol)
   Genes: ((g.2381.peg.1536)) or ((g.2381.peg.2850))
   Rhea 13436; KEGG R02485; MetaNetX MNXR97207

8. NAD dependent dihydoorotic acid dehydrogenase (DHORDnad)
   (S)-dihydroorotate + NAD+ => H+ + NADH + Orotate  (cytosol)
   Genes: 565653.4.182_11.peg or 565653.4.183_10.peg

9. Dihydropyrimidinase (5, 6-Dihydrouracil) (DHPM1), EC 3.5.2.2
   5,6-dihydrouracil + H2O => N-carbamoyl-beta-alaninate + H+  (cytosol)
   Genes: g.2381.peg.869
   Rhea 16124; KEGG R02269; MetaNetX MNXR97432

10. DUTP Diphosphatase (DUTPDP), EC 3.6.1.-, 3.6.1.23, 3.6.1.9
   dUTP + H2O => dUMP + H+ + Diphosphate  (cytosol)
   Genes: ((g.2381.peg.2456)) or ((g.2381.peg.414))
   Rhea 10251; KEGG R02100; MetaNetX MNXR97822

11. 5-Methylcytosine aminohydrolase (MCSNAH1r), EC 3.5.4.1
   5-Methylcytosine + H2O + H+ => Ammonium + Thymine  (cytosol)
   Genes: g.2381.peg.2704 or g.2381.peg.2090
   MetaNetX MNXR83288

12. 5, 6-Dihydrothymine:NAD+ Oxidoreductase (r0330), EC 1.3.1.1
   H+ + NADH + Thymine => 5,6-dihydrothymine + NAD+  (cytosol)
   Genes: g.2381.peg.625
   KEGG R01414; MetaNetX MNXR105323

13. Dihydropyrimidinase (Dihydrothymine) (DHPM2), EC 3.5.2.2
   5,6-dihydrothymine + H2O => 3-Ureidoisobutyrate + H+  (cytosol)
   Genes: g.2381.peg.869
   MetaNetX MNXR97433

14. 5, 6-Dihydrouracil:NAD+ Oxidoreductase (r0236), EC 1.3.1.1
   5,6-dihydrouracil + NAD+ => H+ + NADH + uracil  (cytosol)
   Genes: g.2381.peg.625
   MetaNetX MNXR5810

Genes: g.2381.peg.2704, g.2381.peg.2090, g.2381.peg.1536, g.2381.peg.2850, g.2381.peg.790, 565653.4.182_11.peg, 565653.4.183_10.peg, g.2381.peg.869, g.2381.peg.2456, g.2381.peg.414, g.2381.peg.1283, g.2381.peg.625